Metabolic pathways - Streptomyces luomodiensis (part 5 of 10)
KEGG pathway sluo01100
Organism: Streptomyces luomodiensis (Prokaryotes > Bacteria > Actinomycetota > Streptomyces)
The steps and any description are KEGG's general ones. This genome's genes are matched to them by orthology.

## Ubiquinone biosynthesis, prokaryotes, chorismate (+ polyprenyl-PP) => ubiquinol (module M00117, partly present)
3. 4-Hydroxy-3-polyprenylbenzoate <=> 2-Polyprenylphenol. 2-Polyprenylphenol + CO2 <=> 4-Hydroxy-3-polyprenylbenzoate (R04985, EC 4.1.1.98). Catalysed by 4-hydroxy-3-polyprenylbenzoate decarboxylase: PS467_23375; flavin prenyltransferase: PS467_02275, PS467_02285, PS467_23385, PS467_32345, PS467_37455.
4. 2-Polyprenylphenol <=> 2-Polyprenyl-6-hydroxyphenol. Reaction R08768. No gene is listed for this step.
5. 2-Polyprenyl-6-hydroxyphenol <=> 2-Polyprenyl-6-methoxyphenol. 2-Polyprenyl-6-hydroxyphenol + S-Adenosyl-L-methionine <=> 2-Polyprenyl-6-methoxyphenol + S-Adenosyl-L-homocysteine (R08769, EC 2.1.1.222). Catalysed by 2-polyprenyl-6-hydroxyphenyl methylase / 3-demethylubiquinone-9 3-methyltransferase: PS467_05165.
6. 2-Polyprenyl-6-methoxyphenol <=> 2-Methoxy-6-all-trans-polyprenyl-1,4-benzoquinol. Reaction R12658. No gene is listed for this step.
7. 2-Methoxy-6-all-trans-polyprenyl-1,4-benzoquinol <=> 5-Methoxy-2-methyl-3-(all-trans-polyprenyl)benzene-1,4-diol. S-Adenosyl-L-methionine + 2-Methoxy-6-all-trans-polyprenyl-1,4-benzoquinol <=> S-Adenosyl-L-homocysteine + 5-Methoxy-2-methyl-3-(all-trans-polyprenyl)benzene-1,4-diol (R09737, EC 2.1.1.201). Catalysed by demethylmenaquinone methyltransferase / 2-methoxy-6-polyprenyl-1,4-benzoquinol methylase: PS467_08095, PS467_23470.
8. 5-Methoxy-2-methyl-3-(all-trans-polyprenyl)benzene-1,4-diol <=> 3-Demethylubiquinol. Reaction R12067. No gene is listed for this step.
9. 3-Demethylubiquinol <=> Ubiquinol. S-Adenosyl-L-methionine + 3-Demethylubiquinol <=> S-Adenosyl-L-homocysteine + Ubiquinol (R12657, EC 2.1.1.64). Catalysed by 2-polyprenyl-6-hydroxyphenyl methylase / 3-demethylubiquinone-9 3-methyltransferase: PS467_05165.

## Trans-cinnamate degradation, trans-cinnamate => acetyl-CoA (module M00545, partly present)
1. trans-Cinnamate <=> cis-3-(3-Carboxyethenyl)-3,5-cyclohexadiene-1,2-diol. trans-Cinnamate + Oxygen + NADH + H+ <=> cis-3-(3-Carboxyethenyl)-3,5-cyclohexadiene-1,2-diol + NAD+ (R06783, EC 1.14.12.19). Catalysed by 3-phenylpropionate/trans-cinnamate dioxygenase ferredoxin reductase component: PS467_05720, PS467_12275, PS467_14175; 3-phenylpropionate/trans-cinnamate dioxygenase ferredoxin component: PS467_06660, PS467_11425.
2. cis-3-(3-Carboxyethenyl)-3,5-cyclohexadiene-1,2-diol <=> trans-2,3-Dihydroxycinnamate. Reaction R06785. No gene is listed for this step.
3. From the substrate of step 1: trans-Cinnamate <=> trans-3-Hydroxycinnamate. Reaction R06781. No gene is listed for this step.
4. trans-3-Hydroxycinnamate <=> trans-2,3-Dihydroxycinnamate. trans-3-Hydroxycinnamate + Oxygen + NADH + H+ <=> trans-2,3-Dihydroxycinnamate + H2O + NAD+ (R06787, EC 1.14.13.127). Catalysed by 3-(3-hydroxy-phenyl)propionate hydroxylase: PS467_01085, PS467_05765, PS467_08610, PS467_30065.
5. trans-2,3-Dihydroxycinnamate <=> 2-Hydroxy-6-ketononatrienedioate. Reaction R06788. No gene is listed for this step.
6. 2-Hydroxy-6-ketononatrienedioate <=> 2-Hydroxy-2,4-pentadienoate. 2-Hydroxy-6-ketononatrienedioate + H2O <=> 2-Hydroxy-2,4-pentadienoate + Fumarate (R06789, EC 3.7.1.14). Catalysed by 2-hydroxy-6-oxonona-2,4-dienedioate hydrolase: PS467_00385.
7. 2-Hydroxy-2,4-pentadienoate <=> 4-Hydroxy-2-oxopentanoate. Reaction R02601 (PS467_34480), as in step 5 of module M00569.
8. 4-Hydroxy-2-oxopentanoate <=> Acetaldehyde. Reaction R00750 (dmpG), as in step 6 of module M00569.
9. Acetaldehyde <=> Acetyl-CoA. Reaction R00228 (PS467_34485), as in step 7 of module M00569.

## Pimeloyl-ACP biosynthesis, BioC-BioH pathway, malonyl-ACP => pimeloyl-ACP (module M00572, partly present)
1. Malonyl-[acyl-carrier protein] <=> Malonyl-[acp] methyl ester. Reaction R09543. No gene is listed for this step.
2. Malonyl-[acp] methyl ester <=> 3-Ketoglutaryl-[acp] methyl ester. Malonyl-[acp] methyl ester + Malonyl-[acyl-carrier protein] <=> 3-Ketoglutaryl-[acp] methyl ester + CO2 + Acyl-carrier protein (R10115, EC 2.3.1.179). Catalysed by 3-oxoacyl-[acyl-carrier-protein] synthase II: PS467_03225, PS467_07890, PS467_13810, PS467_16375, PS467_16385, PS467_16395, PS467_19200, PS467_19210.
3. 3-Ketoglutaryl-[acp] methyl ester <=> 3-Hydroxyglutaryl-[acp] methyl ester. 3-Ketoglutaryl-[acp] methyl ester + NADPH + H+ <=> 3-Hydroxyglutaryl-[acp] methyl ester + NADP+ (R10116, EC 1.1.1.100). Catalysed by 3-oxoacyl-[acyl-carrier protein] reductase: PS467_02895, fabG, PS467_08640, PS467_10040, PS467_11050, PS467_16160, PS467_25285, PS467_36035, PS467_36040, PS467_39190, PS467_40375, PS467_40500, PS467_41205, PS467_41490.
4. 3-Hydroxyglutaryl-[acp] methyl ester <=> Enoylglutaryl-[acp] methyl ester. 3-Hydroxyglutaryl-[acp] methyl ester <=> Enoylglutaryl-[acp] methyl ester + H2O (R10117, EC 4.2.1.59). Catalysed by 3-hydroxyacyl-[acyl-carrier-protein] dehydratase: PS467_16325, PS467_16330, PS467_19175.
5. Enoylglutaryl-[acp] methyl ester <=> Glutaryl-[acp] methyl ester. Reaction R10118. No gene is listed for this step.
6. Glutaryl-[acp] methyl ester <=> 3-Ketopimeloyl-[acp] methyl ester. Glutaryl-[acp] methyl ester + Malonyl-[acyl-carrier protein] <=> 3-Ketopimeloyl-[acp] methyl ester + CO2 + Acyl-carrier protein (R10119, EC 2.3.1.179). Catalysed by 3-oxoacyl-[acyl-carrier-protein] synthase II: PS467_03225, PS467_07890, PS467_13810, PS467_16375, PS467_16385, PS467_16395, PS467_19200, PS467_19210.
7. 3-Ketopimeloyl-[acp] methyl ester <=> 3-Hydroxypimeloyl-[acp] methyl ester. 3-Ketopimeloyl-[acp] methyl ester + NADPH + H+ <=> 3-Hydroxypimeloyl-[acp] methyl ester + NADP+ (R10120, EC 1.1.1.100). Catalysed by 3-oxoacyl-[acyl-carrier protein] reductase: PS467_02895, fabG, PS467_08640, PS467_10040, PS467_11050, PS467_16160, PS467_25285, PS467_36035, PS467_36040, PS467_39190, PS467_40375, PS467_40500, PS467_41205, PS467_41490.
8. 3-Hydroxypimeloyl-[acp] methyl ester <=> Enoylpimeloyl-[acp] methyl ester. 3-Hydroxypimeloyl-[acp] methyl ester <=> Enoylpimeloyl-[acp] methyl ester + H2O (R10121, EC 4.2.1.59). Catalysed by 3-hydroxyacyl-[acyl-carrier-protein] dehydratase: PS467_16325, PS467_16330, PS467_19175.
9. Enoylpimeloyl-[acp] methyl ester <=> Pimeloyl-[acyl-carrier protein] methyl ester. Reaction R10122. No gene is listed for this step.
10. Pimeloyl-[acyl-carrier protein] methyl ester <=> Pimeloyl-[acyl-carrier protein]. Reaction R09725. No gene is listed for this step.

## NAD biosynthesis, tryptophan => quinolinate => NAD (module M00912, partly present)
1. L-Tryptophan <=> L-Formylkynurenine. L-Tryptophan + Oxygen <=> L-Formylkynurenine (R00678, EC 1.13.11.11). Catalysed by tryptophan 2,3-dioxygenase: PS467_22200.
2. L-Formylkynurenine <=> L-Kynurenine. Reaction R01959. No gene is listed for this step.
3. L-Kynurenine <=> 3-Hydroxy-L-kynurenine. Reaction R01960. No gene is listed for this step.
4. 3-Hydroxy-L-kynurenine <=> 3-Hydroxyanthranilate. 3-Hydroxy-L-kynurenine + H2O <=> 3-Hydroxyanthranilate + L-Alanine (R02668, EC 3.7.1.3). Catalysed by kynureninase: kynU (PS467_22205).
5. 3-Hydroxyanthranilate <=> 2-Amino-3-carboxymuconate semialdehyde. 3-Hydroxyanthranilate + Oxygen <=> 2-Amino-3-carboxymuconate semialdehyde (R02665, EC 1.13.11.6). Catalysed by 3-hydroxyanthranilate 3,4-dioxygenase: PS467_00400.
6. 2-Amino-3-carboxymuconate semialdehyde <=> Quinolinate. Quinolinate + H2O <=> 2-Amino-3-carboxymuconate semialdehyde (R04293). Non-enzymatic.
7. Quinolinate <=> Nicotinate D-ribonucleotide. Reaction R03348 (nadC), as in step 3 of module M00115.
8. Nicotinate D-ribonucleotide <=> Deamino-NAD+. Reaction R03005 (nadD), as in step 4 of module M00115.
9. Deamino-NAD+ <=> NAD+. Reaction R00257 (PS467_12890), as in step 5 of module M00115.

## Thiamine biosynthesis, prokaryotes, AIR (+ DXP/glycine) => TMP/TPP (module M00895, partly present)
1. Sulfur-carrier protein <=> Adenylyl-[sulfur-carrier protein]. Reaction R07459. No gene is listed for this step.
2. Adenylyl-[sulfur-carrier protein] <=> Thiocarboxy-[sulfur-carrier protein]. Reaction R07461. No gene is listed for this step.
3. New starting compound: Glycine <=> Iminoglycine. Glycine + Oxygen <=> Iminoglycine + Hydrogen peroxide (R07463, EC 1.4.3.19). Catalysed by glycine oxidase: thiO (PS467_12280).
4. 1-Deoxy-D-xylulose 5-phosphate + Iminoglycine + Thiocarboxy-[sulfur-carrier protein] <=> 2-[(2R,5Z)-2-Carboxy-4-methylthiazol-5(2H)-ylidene]ethyl phosphate. 1-Deoxy-D-xylulose 5-phosphate + Iminoglycine + Thiocarboxy-[sulfur-carrier protein] <=> 2-[(2R,5Z)-2-Carboxy-4-methylthiazol-5(2H)-ylidene]ethyl phosphate + Sulfur-carrier protein + 2 H2O (R10247, EC 2.8.1.10). Catalysed by thiazole synthase: PS467_12290.
5. 2-[(2R,5Z)-2-Carboxy-4-methylthiazol-5(2H)-ylidene]ethyl phosphate <=> 2-(2-Carboxy-4-methylthiazol-5-yl)ethyl phosphate. Reaction R09977. No gene is listed for this step.
6. New starting compound: Aminoimidazole ribotide <=> 4-Amino-2-methyl-5-(phosphooxymethyl)pyrimidine. Aminoimidazole ribotide + S-Adenosyl-L-methionine <=> 4-Amino-2-methyl-5-(phosphooxymethyl)pyrimidine + 5'-Deoxyadenosine + L-Methionine + Formate + CO (R03472, EC 4.1.99.17). Catalysed by phosphomethylpyrimidine synthase: thiC (PS467_21035).
7. 4-Amino-2-methyl-5-(phosphooxymethyl)pyrimidine <=> 4-Amino-5-hydroxymethyl-2-methylpyrimidine diphosphate. ATP + 4-Amino-2-methyl-5-(phosphooxymethyl)pyrimidine <=> ADP + 4-Amino-5-hydroxymethyl-2-methylpyrimidine diphosphate (R04509, EC 2.7.4.7). Catalysed by hydroxymethylpyrimidine/phosphomethylpyrimidine kinase: thiD (PS467_29180).
8. 4-Amino-5-hydroxymethyl-2-methylpyrimidine diphosphate + 2-(2-Carboxy-4-methylthiazol-5-yl)ethyl phosphate <=> Thiamin monophosphate. 4-Amino-5-hydroxymethyl-2-methylpyrimidine diphosphate + 2-(2-Carboxy-4-methylthiazol-5-yl)ethyl phosphate <=> Thiamin monophosphate + Diphosphate + CO2 (R10712, EC 2.5.1.3). Catalysed by thiamine-phosphate pyrophosphorylase: thiE (PS467_12265).
9. Thiamin monophosphate <=> Thiamin diphosphate. ATP + Thiamin monophosphate <=> ADP + Thiamin diphosphate (R00617, EC 2.7.4.16). Catalysed by thiamine-monophosphate kinase: PS467_29175.

## Tryptophan metabolism, tryptophan => kynurenine => 2-aminomuconate (module M00038, partly present)
1. L-Tryptophan <=> L-Formylkynurenine. Reaction R00678 (PS467_22200), as in step 1 of module M00912.
2. L-Formylkynurenine <=> L-Kynurenine. Reaction R01959. No gene is listed for this step.
3. L-Kynurenine <=> 3-Hydroxy-L-kynurenine. Reaction R01960. No gene is listed for this step.
4. 3-Hydroxy-L-kynurenine <=> 3-Hydroxyanthranilate. Reaction R02668 (kynU), as in step 4 of module M00912.
5. 3-Hydroxyanthranilate <=> 2-Amino-3-carboxymuconate semialdehyde. Reaction R02665 (PS467_00400), as in step 5 of module M00912.
6. 2-Amino-3-carboxymuconate semialdehyde <=> 2-Aminomuconate semialdehyde. 2-Amino-3-carboxymuconate semialdehyde <=> 2-Aminomuconate semialdehyde + CO2 (R04323, EC 4.1.1.45). Catalysed by aminocarboxymuconate-semialdehyde decarboxylase: PS467_00395, PS467_38085.
7. 2-Aminomuconate semialdehyde <=> 2-Aminomuconate. 2-Aminomuconate semialdehyde + NAD+ + H2O <=> 2-Aminomuconate + H+ + NADH (R03889, EC 1.2.1.32). Catalysed by aminomuconate-semialdehyde/2-hydroxymuconate-6-semialdehyde dehydrogenase: PS467_00415.

## Betaine degradation, bacteria, betaine => pyruvate (module M00975, partly present)
1. Betaine <=> N,N-Dimethylglycine. Reaction R13016. No gene is listed for this step.
2. N,N-Dimethylglycine <=> Sarcosine. N,N-Dimethylglycine + Tetrahydrofolate + Oxygen <=> Sarcosine + 5,10-Methylenetetrahydrofolate + Hydrogen peroxide (R01564, EC 1.5.3.10). Catalysed by dimethylglycine oxidase: PS467_06675.
3. Sarcosine <=> Glycine. Sarcosine + H2O + Oxygen <=> Glycine + Formaldehyde + Hydrogen peroxide (R00610, EC 1.5.3.1). Catalysed by sarcosine oxidase, subunit beta: PS467_02725; sarcosine oxidase, subunit gamma: PS467_02735. Alternatively: Sarcosine + Tetrahydrofolate + Oxygen <=> Glycine + 5,10-Methylenetetrahydrofolate + Hydrogen peroxide (R12967, EC 1.5.3.24). Catalysed by sarcosine oxidase, subunit beta: PS467_02725; sarcosine oxidase, subunit gamma: PS467_02735.
4. Glycine <=> L-Serine. 5,10-Methylenetetrahydrofolate + Glycine + H2O <=> Tetrahydrofolate + L-Serine (R00945, EC 2.1.2.1). Catalysed by glycine hydroxymethyltransferase: PS467_18350, PS467_28030, PS467_28710.
5. L-Serine <=> Pyruvate. L-Serine <=> Pyruvate + Ammonia (R00220, EC 4.3.1.17, 4.3.1.19). Catalysed by L-serine dehydratase: PS467_28705; threonine dehydratase: ilvA (PS467_26065), PS467_37055.

## Lysine biosynthesis, mediated by LysW, 2-aminoadipate => lysine (module M00031, partly present)
1. L-2-Aminoadipate <=> LysW-gamma-L-alpha-aminoadipate. L-2-Aminoadipate + alpha-Aminoadipate carrier protein LysW + ATP <=> LysW-gamma-L-alpha-aminoadipate + ADP + Orthophosphate (R09775, EC 6.3.2.43). Catalysed by [lysine-biosynthesis-protein LysW]---L-2-aminoadipate ligase: PS467_10000, PS467_34275.
2. LysW-gamma-L-alpha-aminoadipate <=> LysW-gamma-L-alpha-aminoadipyl 6-phosphate. LysW-gamma-L-alpha-aminoadipate + ATP <=> LysW-gamma-L-alpha-aminoadipyl 6-phosphate + ADP (R09776, EC 2.7.2.17). Catalysed by [amino group carrier protein]-L-2-aminoadipate/L-glutamate 6-kinase: PS467_34285.
3. LysW-gamma-L-alpha-aminoadipyl 6-phosphate <=> LysW-gamma-L-alpha-aminoadipate 6-semialdehyde. LysW-gamma-L-alpha-aminoadipyl 6-phosphate + NADPH + H+ <=> LysW-gamma-L-alpha-aminoadipate 6-semialdehyde + NADP+ + Orthophosphate (R09777, EC 1.2.1.103). Catalysed by [amino group carrier protein]-6-phospho-L-2-aminoadipate/5-phospho-L-glutamate reductase: argC (PS467_34280).
4. LysW-gamma-L-alpha-aminoadipate 6-semialdehyde <=> LysW-gamma-L-lysine. Reaction R09778. No gene is listed for this step.
5. LysW-gamma-L-lysine <=> L-Lysine. LysW-gamma-L-lysine + H2O <=> L-Lysine + alpha-Aminoadipate carrier protein LysW (R09779, EC 3.5.1.130). Catalysed by [amino group carrier protein]-lysine/ornithine hydrolase: PS467_34290.

## Pyrimidine degradation, uracil => beta-alanine, thymine => 3-aminoisobutanoate (module M00046, partly present)
1. Uracil <=> 5,6-Dihydrouracil. Reaction R00978 or R00977. No gene is listed for this step.
2. 5,6-Dihydrouracil <=> 3-Ureidopropionate. 5,6-Dihydrouracil + H2O <=> 3-Ureidopropionate (R02269, EC 3.5.2.2). Catalysed by dihydropyrimidinase: hydA (PS467_31570).
3. 3-Ureidopropionate <=> beta-Alanine. 3-Ureidopropionate + H2O <=> beta-Alanine + CO2 + Ammonia (R00905, EC 3.5.1.6). Catalysed by beta-ureidopropionase: PS467_31560; beta-ureidopropionase / N-carbamoyl-L-amino-acid hydrolase: PS467_17585.
4. New starting compound: Thymine <=> (R)-5,6-Dihydrothymine. Reaction R01415 or R11026. No gene is listed for this step.
5. (R)-5,6-Dihydrothymine <=> (R)-3-Ureidoisobutyrate. (R)-5,6-Dihydrothymine + H2O <=> (R)-3-Ureidoisobutyrate (R03055, EC 3.5.2.2). Catalysed by dihydropyrimidinase: hydA.
6. (R)-3-Ureidoisobutyrate <=> (R)-3-Amino-2-methylpropanoate. (R)-3-Ureidoisobutyrate + H2O <=> (R)-3-Amino-2-methylpropanoate + CO2 + Ammonia (R04666, EC 3.5.1.6). Catalysed by beta-ureidopropionase: PS467_31560; beta-ureidopropionase / N-carbamoyl-L-amino-acid hydrolase: PS467_17585.

## Glucuronate degradation, glucuronate => pyruvate + glyceraldehyde-3P (module M00061, partly present)
1. D-Glucuronate <=> D-Fructuronate. Reaction R01482. No gene is listed for this step.
2. D-Fructuronate <=> D-Mannonate. D-Mannonate + NAD+ <=> D-Fructuronate + NADH + H+ (R02454, EC 1.1.1.57). Catalysed by fructuronate reductase: PS467_32635.
3. D-Mannonate <=> 2-Dehydro-3-deoxy-D-gluconate. D-Mannonate <=> 2-Dehydro-3-deoxy-D-gluconate + H2O (R05606, EC 4.2.1.8). Catalysed by mannonate dehydratase: PS467_32630.
4. 2-Dehydro-3-deoxy-D-gluconate <=> 2-Dehydro-3-deoxy-6-phospho-D-gluconate. ATP + 2-Dehydro-3-deoxy-D-gluconate <=> ADP + 2-Dehydro-3-deoxy-6-phospho-D-gluconate (R01541, EC 2.7.1.45). Catalysed by 2-dehydro-3-deoxygluconokinase: PS467_01665, PS467_26145, PS467_31390, PS467_32650, PS467_35900.
5. 2-Dehydro-3-deoxy-6-phospho-D-gluconate <=> Pyruvate + D-Glyceraldehyde 3-phosphate. 2-Dehydro-3-deoxy-6-phospho-D-gluconate <=> D-Glyceraldehyde 3-phosphate + Pyruvate (R05605, EC 4.1.2.14). Catalysed by 2-dehydro-3-deoxyphosphogluconate aldolase / (4S)-4-hydroxy-2-oxoglutarate aldolase: PS467_01655, eda (PS467_13145), eda (PS467_31395), eda (PS467_32655), PS467_35895.

## Tyrosine degradation, tyrosine => homogentisate (module M00044, partly present)
1. L-Tyrosine <=> 3-(4-Hydroxyphenyl)pyruvate. L-Tyrosine + 2-Oxoglutarate <=> 3-(4-Hydroxyphenyl)pyruvate + L-Glutamate (R00734, EC 2.6.1.1, 2.6.1.9). Catalysed by aspartate aminotransferase: PS467_23775, PS467_39320, PS467_39950; histidinol-phosphate aminotransferase: cobC, PS467_12020, hisC.
2. 3-(4-Hydroxyphenyl)pyruvate <=> Homogentisate. 3-(4-Hydroxyphenyl)pyruvate + Oxygen <=> Homogentisate + CO2 (R02521, EC 1.13.11.27). Catalysed by 4-hydroxyphenylpyruvate dioxygenase: hppD (PS467_16805).
3. Homogentisate <=> 4-Maleylacetoacetate. Homogentisate + Oxygen <=> 4-Maleylacetoacetate (R02519, EC 1.13.11.5). Catalysed by homogentisate 1,2-dioxygenase: hmgA (PS467_10275), PS467_35230.
4. 4-Maleylacetoacetate <=> 4-Fumarylacetoacetate. Reaction R03181. No gene is listed for this step.
5. 4-Fumarylacetoacetate <=> Acetoacetate + Fumarate. Acetoacetate + Fumarate <=> 4-Fumarylacetoacetate + H2O (R01364, EC 3.7.1.2). Catalysed by fumarylacetoacetase: fahA (PS467_23570), fahA (PS467_35220).

## Biotin biosynthesis, pimeloyl-ACP/CoA => biotin (module M00123, partly present)
1. Pimeloyl-[acyl-carrier protein] <=> 8-Amino-7-oxononanoate. Pimeloyl-[acyl-carrier protein] + L-Alanine <=> 8-Amino-7-oxononanoate + Acyl-carrier protein + CO2 (R10124, EC 2.3.1.47). Catalysed by 8-amino-7-oxononanoate synthase: PS467_05535.
2. New starting compound: Pimeloyl-CoA <=> 8-Amino-7-oxononanoate. Pimeloyl-CoA + L-Alanine <=> 8-Amino-7-oxononanoate + CoA + CO2 (R03210, EC 2.3.1.47). Catalysed by 8-amino-7-oxononanoate synthase: PS467_05535.
3. 8-Amino-7-oxononanoate <=> 7,8-Diaminononanoate. S-Adenosyl-L-methionine + 8-Amino-7-oxononanoate <=> S-Adenosyl-4-methylthio-2-oxobutanoate + 7,8-Diaminononanoate (R03231, EC 2.6.1.62). Catalysed by adenosylmethionine---8-amino-7-oxononanoate aminotransferase: PS467_05545.
4. 7,8-Diaminononanoate <=> Dethiobiotin. Reaction R03182. No gene is listed for this step.
5. Dethiobiotin <=> Biotin. Dethiobiotin + Sulfur donor + 2 S-Adenosyl-L-methionine + 2 e- + 2 H+ <=> Biotin + 2 L-Methionine + 2 5'-Deoxyadenosine (R01078, EC 2.8.1.6). Catalysed by biotin synthase: bioB (PS467_05540).

## Trehalose biosynthesis, D-glucose-1P => trehalose (module M00565, partly present)
1. D-Glucose 1-phosphate <=> ADP-glucose. Reaction R00948. No gene is listed for this step.
2. ADP-glucose <=> Amylose. Reaction R02421. No gene is listed for this step.
3. Amylose <=> Starch (R02110, EC 2.4.1.18). Catalysed by 1,4-alpha-glucan branching enzyme: glgB (PS467_28410).
4. Starch <=> Maltodextrin. Starch + n H2O <=> (n+1) Maltodextrin (R11261, EC 3.2.1.68). Catalysed by isoamylase: glgX (PS467_28595), glgX (PS467_30995).
5. Maltodextrin <=> 1-alpha-D-[(1->4)-alpha-D-Glucosyl](n-1)-alpha-D-glucopyranoside (R01824, EC 5.4.99.15). Catalysed by (1->4)-alpha-D-glucan 1-alpha-D-glucosylmutase: treY (PS467_30990).
6. 1-alpha-D-[(1->4)-alpha-D-Glucosyl](n-1)-alpha-D-glucopyranoside <=> alpha,alpha-Trehalose. 1-alpha-D-[(1->4)-alpha-D-Glucosyl](n-1)-alpha-D-glucopyranoside + H2O <=> alpha,alpha-Trehalose + Maltodextrin (R11256, EC 3.2.1.141). Catalysed by maltooligosyltrehalose trehalohydrolase: treZ (PS467_30975).

## Fatty acid biosynthesis, initiation (module M00082, partly present)
1. Acetyl-CoA <=> Malonyl-CoA. ATP + Acetyl-CoA + HCO3- <=> ADP + Orthophosphate + Malonyl-CoA (R00742, EC 6.4.1.2). Catalysed by acetyl-CoA/propionyl-CoA/long-chain acyl-CoA carboxylase, biotin carboxylase, biotin carboxyl carrier protein: PS467_16305, PS467_17880.
2. Malonyl-CoA <=> Malonyl-[acyl-carrier protein]. Malonyl-CoA + Acyl-carrier protein <=> CoA + Malonyl-[acyl-carrier protein] (R01626, EC 2.3.1.39). Catalysed by [acyl-carrier-protein] S-malonyltransferase: PS467_13795, PS467_15465, PS467_16340.
3. From the substrate of step 1: Acetyl-CoA <=> Acetyl-[acyl-carrier protein]. Reaction R01624. No gene is listed for this step.
4. Acetyl-[acyl-carrier protein] + Malonyl-[acyl-carrier protein] <=> Acetoacetyl-[acp]. Reaction R04355 (PS467_03225, PS467_07890, PS467_13810, PS467_16375, PS467_16385, PS467_16395, PS467_19200, PS467_19210), as in step 1 of module M00083.
* Alternative to steps 3-4: Acetyl-CoA + Malonyl-[acyl-carrier protein] <=> Acetoacetyl-[acp]. Acetyl-CoA + Malonyl-[acyl-carrier protein] <=> Acetoacetyl-[acp] + CoA + CO2 (R10707, EC 2.3.1.180). Catalysed by 3-oxoacyl-[acyl-carrier-protein] synthase III: PS467_07905, PS467_13800, PS467_27450.

## Molybdenum cofactor biosynthesis, GTP => molybdenum cofactor (module M00880, partly present)
1. GTP <=> (8S)-3',8-Cyclo-7,8-dihydroguanosine 5'-triphosphate. GTP + S-Adenosyl-L-methionine + Reduced acceptor <=> (8S)-3',8-Cyclo-7,8-dihydroguanosine 5'-triphosphate + 5'-Deoxyadenosine + L-Methionine + Acceptor (R09394, EC 4.1.99.22). Catalysed by GTP 3',8-cyclase: moaA (PS467_10995).
2. (8S)-3',8-Cyclo-7,8-dihydroguanosine 5'-triphosphate <=> Precursor Z. (8S)-3',8-Cyclo-7,8-dihydroguanosine 5'-triphosphate + H2O <=> Precursor Z + Diphosphate (R11372, EC 4.6.1.17). Catalysed by cyclic pyranopterin monophosphate synthase: moaC (PS467_25365).
3. Precursor Z <=> Molybdopterin. Precursor Z + 2 Thiocarboxy-[sulfur-carrier protein] <=> Molybdopterin + 2 Sulfur-carrier protein (R09395, EC 2.8.1.12). Catalysed by molybdopterin synthase catalytic subunit: PS467_27075.
4. Molybdopterin <=> Adenylated molybdopterin. Reaction R09726. No gene is listed for this step.
5. Adenylated molybdopterin <=> Molybdoenzyme molybdenum cofactor. Adenylated molybdopterin + Molybdate <=> Molybdoenzyme molybdenum cofactor + AMP + H2O (R09735, EC 2.10.1.1). Catalysed by molybdopterin molybdotransferase: PS467_21555, PS467_25360.

## Ergothioneine biosynthesis, bacteria, histidine => ergothioneine (module M01062, partly present)
1. L-Glutamate + L-Cysteine <=> gamma-L-Glutamyl-L-cysteine. Reaction R00894 (egtA), as in step 1 of module M00118.
2. New starting compound: L-Histidine <=> Hercynine. L-Histidine + 3 S-Adenosyl-L-methionine + H+ <=> Hercynine + 3 S-Adenosyl-L-homocysteine (R01169, EC 2.1.1.44). Catalysed by L-histidine Nalpha-methyltransferase: egtD (PS467_03465).
3. gamma-L-Glutamyl-L-cysteine + Hercynine <=> gamma-L-Glutamyl-S-(hercyn-2-yl)-L-cysteine S-oxide. Hercynine + gamma-L-Glutamyl-L-cysteine + Oxygen <=> gamma-L-Glutamyl-S-(hercyn-2-yl)-L-cysteine S-oxide + H2O (R11013, EC 1.14.99.50). Catalysed by gamma-glutamyl hercynylcysteine S-oxide synthase: egtB (PS467_03455).
4. gamma-L-Glutamyl-S-(hercyn-2-yl)-L-cysteine S-oxide <=> S-(Hercyn-2-yl)-L-cysteine S-oxide. gamma-L-Glutamyl-S-(hercyn-2-yl)-L-cysteine S-oxide + H2O <=> S-(Hercyn-2-yl)-L-cysteine S-oxide + L-Glutamate (R11021, EC 3.5.1.118). Catalysed by gamma-glutamyl hercynylcysteine S-oxide hydrolase: egtC (PS467_03460).
5. S-(Hercyn-2-yl)-L-cysteine S-oxide <=> Ergothioneine. Reaction R11023. No gene is listed for this step.

## Galactofuranan biosynthesis, decaprenyl phosphate + UDP-GlcNAc (+ dTDP-Rha/UDP-Galf) => GL-5 (module M00888, partly present)
1. Decaprenol phosphate + UDP-N-acetyl-D-glucosamine <=> GlcNAc-pyrophosphoryldecaprenol. UDP-N-acetyl-D-glucosamine + Decaprenol phosphate <=> UMP + GlcNAc-pyrophosphoryldecaprenol (R12075, EC 2.7.8.35). Catalysed by UDP-GlcNAc:undecaprenyl-phosphate/decaprenyl-phosphate GlcNAc-1-phosphate transferase: PS467_28035.
2. GlcNAc-pyrophosphoryldecaprenol + dTDP-L-rhamnose <=> Rhamnosyl-N-acetyl-glucosaminyl-decaprenyl diphosphate. Reaction R12077. No gene is listed for this step.
3. Rhamnosyl-N-acetyl-glucosaminyl-decaprenyl diphosphate + UDP-alpha-D-galactofuranose <=> Glycolipid 3. UDP-alpha-D-galactofuranose + Rhamnosyl-N-acetyl-glucosaminyl-decaprenyl diphosphate <=> UDP + Glycolipid 3 (R12078, EC 2.4.1.287). Catalysed by rhamnopyranosyl-N-acetylglucosaminyl-diphospho-decaprenol beta-1,3/1,4-galactofuranosyltransferase: PS467_34305.
4. Glycolipid 3 <=> Glycolipid 4. UDP-alpha-D-galactofuranose + Glycolipid 3 <=> UDP + Glycolipid 4 (R12079, EC 2.4.1.287). Catalysed by rhamnopyranosyl-N-acetylglucosaminyl-diphospho-decaprenol beta-1,3/1,4-galactofuranosyltransferase: PS467_34305.
5. Glycolipid 4 <=> Glycolipid 5. UDP-alpha-D-galactofuranose + Glycolipid 4 <=> UDP + Glycolipid 5 (R12080, EC 2.4.1.288). Catalysed by galactofuranosylgalactofuranosylrhamnosyl-N-acetylglucosaminyl-diphospho-decaprenol beta-1,5/1,6-galactofuranosyltransferase: PS467_34320, PS467_34435.

## Phenylalanine biosynthesis, chorismate => phenylpyruvate => phenylalanine (module M00024, partly present)
1. Chorismate <=> Prephenate (R01715, EC 5.4.99.5). Catalysed by chorismate mutase: PS467_11860; chorismate mutase: PS467_06840, PS467_18605; chorismate mutase: aroH (PS467_10600).
2. Prephenate <=> Phenylpyruvate. Prephenate <=> Phenylpyruvate + H2O + CO2 (R01373, EC 4.2.1.51, 4.2.1.91). Catalysed by cyclohexadienyl dehydratase: PS467_31400; prephenate dehydratase: pheA (PS467_20895).
3. Phenylpyruvate <=> L-Phenylalanine. L-Phenylalanine + 2-Oxoglutarate <=> Phenylpyruvate + L-Glutamate (R00694, EC 2.6.1.1, 2.6.1.9). Catalysed by aspartate aminotransferase: PS467_23775, PS467_39320, PS467_39950; histidinol-phosphate aminotransferase: cobC, PS467_12020, hisC.

## C1-unit interconversion, prokaryotes (module M00140, partly present)
1. Tetrahydrofolate <=> 5,10-Methylenetetrahydrofolate. Reaction R00945 (PS467_18350, PS467_28030, PS467_28710), as in step 4 of module M00975.
2. 5,10-Methylenetetrahydrofolate <=> 5,10-Methenyltetrahydrofolate. 5,10-Methylenetetrahydrofolate + NADP+ <=> 5,10-Methenyltetrahydrofolate + NADPH (R01220, EC 1.5.1.5). Catalysed by methylenetetrahydrofolate dehydrogenase (NADP+) / methenyltetrahydrofolate cyclohydrolase: PS467_18415.
3. 5,10-Methenyltetrahydrofolate <=> 10-Formyltetrahydrofolate. 5,10-Methenyltetrahydrofolate + H2O <=> 10-Formyltetrahydrofolate + H+ (R01655, EC 3.5.4.9). Catalysed by methylenetetrahydrofolate dehydrogenase (NADP+) / methenyltetrahydrofolate cyclohydrolase: PS467_18415.
4. 10-Formyltetrahydrofolate <=> Tetrahydrofolate. Reaction R00943. No gene is listed for this step.

## Histidine degradation, histidine => N-formiminoglutamate => glutamate (module M00045, partly present)
1. L-Histidine <=> Urocanate. L-Histidine <=> Urocanate + Ammonia (R01168, EC 4.3.1.3). Catalysed by histidine ammonia-lyase: hutH (PS467_17825), PS467_40780.
2. Urocanate <=> 4-Imidazolone-5-propanoate. 4-Imidazolone-5-propanoate <=> Urocanate + H2O (R02914, EC 4.2.1.49). Catalysed by urocanate hydratase: PS467_17590.
3. 4-Imidazolone-5-propanoate <=> N-Formimino-L-glutamate. 4-Imidazolone-5-propanoate + H2O <=> N-Formimino-L-glutamate (R02288, EC 3.5.2.7). Catalysed by imidazolonepropionase: hutI (PS467_17575).
4. N-Formimino-L-glutamate <=> N-Formyl-L-glutamate. Reaction R02286. No gene is listed for this step.
5. N-Formyl-L-glutamate <=> L-Glutamate. Reaction R00525. No gene is listed for this step.

## Ornithine biosynthesis, mediated by LysW, glutamate => ornithine (module M00763, partly present)
1. L-Glutamate <=> LysW-L-glutamate. Reaction R10929. No gene is listed for this step.
2. LysW-L-glutamate <=> LysW-L-glutamyl 5-phosphate. LysW-L-glutamate + ATP <=> LysW-L-glutamyl 5-phosphate + ADP (R10930, EC 2.7.2.19). Catalysed by [amino group carrier protein]-L-2-aminoadipate/L-glutamate 6-kinase: PS467_34285.
3. LysW-L-glutamyl 5-phosphate <=> LysW-L-glutamate 5-semialdehyde. LysW-L-glutamyl 5-phosphate + NADPH + H+ <=> LysW-L-glutamate 5-semialdehyde + NADP+ + Orthophosphate (R10931, EC 1.2.1.106). Catalysed by [amino group carrier protein]-6-phospho-L-2-aminoadipate/5-phospho-L-glutamate reductase: argC.
4. LysW-L-glutamate 5-semialdehyde <=> LysW-L-ornithine. Reaction R10932. No gene is listed for this step.
5. LysW-L-ornithine <=> L-Ornithine. LysW-L-ornithine + H2O <=> L-Ornithine + alpha-Aminoadipate carrier protein LysW (R10933, EC 3.5.1.132). Catalysed by [amino group carrier protein]-lysine/ornithine hydrolase: PS467_34290.

## Isoleucine biosynthesis, pyruvate => 2-oxobutanoate (module M00535, partly present)
1. Pyruvate <=> (R)-2-Methylmalate. Reaction R07399. No gene is listed for this step.
2. (R)-2-Methylmalate <=> 2-Methylmaleate. (R)-2-Methylmalate <=> 2-Methylmaleate + H2O (R03896, EC 4.2.1.35). Catalysed by 3-isopropylmalate/(R)-2-methylmalate dehydratase large subunit: leuC; 3-isopropylmalate/(R)-2-methylmalate dehydratase small subunit: leuD.
3. 2-Methylmaleate <=> D-erythro-3-Methylmalate. 2-Methylmaleate + H2O <=> D-erythro-3-Methylmalate (R03898, EC 4.2.1.35). Catalysed by 3-isopropylmalate/(R)-2-methylmalate dehydratase large subunit: leuC; 3-isopropylmalate/(R)-2-methylmalate dehydratase small subunit: leuD.
4. D-erythro-3-Methylmalate <=> 2-Oxobutanoate. 2-Oxobutanoate + CO2 + NADH + H+ <=> D-erythro-3-Methylmalate + NAD+ (R00994, EC 1.1.1.85). Catalysed by 3-isopropylmalate dehydrogenase: PS467_29010, PS467_32695, PS467_35665.

## Catechol ortho-cleavage, catechol => 3-oxoadipate (module M00568, partly present)
1. Catechol <=> cis,cis-Muconate. Catechol + Oxygen <=> cis,cis-Muconate (R00817, EC 1.13.11.1). Catalysed by catechol 1,2-dioxygenase: catA (PS467_02935).
2. cis,cis-Muconate <=> (S)-5-Oxo-2,5-dihydrofuran-2-acetate. Reaction R06989. No gene is listed for this step.
3. (S)-5-Oxo-2,5-dihydrofuran-2-acetate <=> 2-Oxo-2,3-dihydrofuran-5-acetate (R06990, EC 5.3.3.4). Catalysed by muconolactone D-isomerase: catC (PS467_02930).
4. 2-Oxo-2,3-dihydrofuran-5-acetate <=> 3-Oxoadipate. 2-Oxo-2,3-dihydrofuran-5-acetate + H2O <=> 3-Oxoadipate (R02991, EC 3.1.1.24). Catalysed by 3-oxoadipate enol-lactonase: PS467_41025; 3-oxoadipate enol-lactonase / 4-carboxymuconolactone decarboxylase: PS467_02925, pcaD (PS467_14390), PS467_31455.

## Thiamine salvage pathway, HMP/HET => TMP (module M00899, partly present)
1. 5-(2-Hydroxyethyl)-4-methylthiazole <=> 4-Methyl-5-(2-phosphooxyethyl)thiazole. Reaction R04448. No gene is listed for this step.
2. New starting compound: 4-Amino-5-hydroxymethyl-2-methylpyrimidine <=> 4-Amino-2-methyl-5-(phosphooxymethyl)pyrimidine. ATP + 4-Amino-5-hydroxymethyl-2-methylpyrimidine <=> ADP + 4-Amino-2-methyl-5-(phosphooxymethyl)pyrimidine (R03471, EC 2.7.1.49). Catalysed by hydroxymethylpyrimidine/phosphomethylpyrimidine kinase: thiD.
3. 4-Amino-2-methyl-5-(phosphooxymethyl)pyrimidine <=> 4-Amino-5-hydroxymethyl-2-methylpyrimidine diphosphate. Reaction R04509 (thiD), as in step 7 of module M00895.
4. 4-Amino-5-hydroxymethyl-2-methylpyrimidine diphosphate + 4-Methyl-5-(2-phosphooxyethyl)thiazole <=> Thiamin monophosphate. 4-Amino-5-hydroxymethyl-2-methylpyrimidine diphosphate + 4-Methyl-5-(2-phosphooxyethyl)thiazole <=> Diphosphate + Thiamin monophosphate (R03223, EC 2.5.1.3). Catalysed by thiamine-phosphate pyrophosphorylase: thiE.

## Polyamine biosynthesis, arginine => agmatine => putrescine => spermidine (module M00133, partly present)
1. L-Arginine <=> Agmatine. L-Arginine <=> Agmatine + CO2 (R00566, EC 4.1.1.19). Catalysed by arginine decarboxylase: PS467_08500; arginine decarboxylase: PS467_37830.
2. Agmatine <=> Putrescine. Reaction R01157. No gene is listed for this step.
3. New starting compound: S-Adenosyl-L-methionine <=> S-Adenosylmethioninamine. Reaction R00178. No gene is listed for this step.
4. S-Adenosylmethioninamine + Putrescine <=> Spermidine. S-Adenosylmethioninamine + Putrescine <=> 5'-Methylthioadenosine + Spermidine (R01920, EC 2.5.1.16). Catalysed by spermidine synthase: PS467_22165.

## Grixazone biosynthesis, aspartate 4-semialdehyde => grixazone B (module M00905, partly present)
1. L-Aspartate 4-semialdehyde <=> 2-Amino-4,5-dihydroxy-6-oxo-7-(phosphooxy)heptanoate. 2-Amino-4,5-dihydroxy-6-oxo-7-(phosphooxy)heptanoate <=> Glycerone phosphate + L-Aspartate 4-semialdehyde (R10673, EC 4.1.2.56). Catalysed by 2-amino-4,5-dihydroxy-6-oxo-7-(phosphooxy)heptanoate synthase: PS467_03250.
